One subsystem of AGORA2 Escherichia coli HM65, a genome-scale metabolic model of Escherichia coli HM65, version 2.01: 8 reactions and 23 genes.

1. Aminobutyraldehyde Dehydrogenase, EC 1.2.1.-, 1.2.1.19, 1.2.1.3
   4-Aminobutanal + H2O + NAD+ → 4-Aminobutanoate + 2 H+ + NADH  (cytosol)
   Genes: (WP_000183974.1 or WP_000153502.1 or WP_001075697.1 or WP_000115980.1) or HM65_RS22295 or (WP_001289178.1 or HM65_RS20400 or WP_000799949.1) or HM65_RS22420

2. 4-Aminobutyraldehyde:nad[c]+ oxidoreductase, EC 1.2.1.3
   4-Aminobutanal + H2O + NADP+ ⇌ 4-Aminobutanoate + 2 H+ + NADPH  (cytosol)
   Genes: WP_000153502.1 or WP_000115980.1 or WP_001075697.1 or WP_000183974.1

3. Aspartate 1-Decarboxylase, EC 4.1.1.11, 4.1.1.15
   L-aspartate + H+ → beta-alanine + CO2  (cytosol)
   Genes: (WP_000621515.1 or HM65_RS11690) or (HM65_RS00005 or WP_019842827.1) or (WP_000978629.1 or WP_001295380.1)

4. beta-Alanyl-N(pai)-methyl-L-histidine hydrolase
   Anserine + H2O ⇌ 3-Methylhistidine + beta-alanine  (cytosol)
   Genes: WP_000444545.1

5. N-(D-1-carboxyethyl)-beta-alanine:NAD+ oxidoreductase(beta-alanine-forming)
   beta-Alanopine + H2O + NAD+ ⇌ beta-alanine + H+ + NADH + Pyruvate  (cytosol)
   Genes: HM65_RS11240 or WP_000624375.1

6. N-Acetyl-beta-alanine amidohydrolase
   H2O + N-Acetyl-beta-alanine ⇌ Acetate + beta-alanine  (cytosol)
   Genes: WP_000271158.1 or WP_001350451.1 or HM65_RS04685

7. beta-Alanyl-CoA cmmonia-lyase
   beta-Alanyl-CoA ⇌ H+ + Ammonium + acryloyl-CoA(4-)  (cytosol)
   Genes: WP_001230079.1 or HM65_RS14230

8. Beta-Aminopropion Aldehyde:NAD+ Oxidoreductase
   beta-Aminopropion aldehyde + H2O + NAD+ → beta-alanine + 2 H+ + NADH  (cytosol)
   Genes: (WP_001075697.1 or WP_000115980.1 or WP_000153502.1 or WP_000183974.1) or HM65_RS22420

Genes: WP_000183974.1, WP_000153502.1, WP_001075697.1, WP_000115980.1, HM65_RS22295, WP_001289178.1, HM65_RS20400, WP_000799949.1, HM65_RS22420, WP_000621515.1, HM65_RS11690, HM65_RS00005, WP_019842827.1, WP_000978629.1, WP_001295380.1, WP_001230079.1, HM65_RS14230, WP_000444545.1, HM65_RS11240, WP_000624375.1, WP_000271158.1, WP_001350451.1, HM65_RS04685

Subsystem: Beta-alanine metabolism